SRR9220508.asm1 (Gibbons-Lab/2021_microbiome_course_data): Transport, Outer Membrane Porin (part 2 of 2)
Organism: an organism or community that the file does not name
282 reactions and 11 genes.
The model file names no subsystems; reactions are grouped by the subsystem or pathway that their identifiers have in BiGG, VMH, KEGG or MetaCyc, so a group may be only a fragment of its pathway.

139. Glyceraldehyde transport via diffusion (extracellular to periplasm)
   D-Glyceraldehyde [extracellular space] <-> D-Glyceraldehyde [periplasm]
   Genes: k141_111_37 or k141_144_10 or k141_153_12 or k141_166_34

140. Glycine betaine transport via diffusion (extracellular to periplasm)
   Glycine betaine [extracellular space] <-> Glycine betaine [periplasm]
   Genes: k141_111_37 or k141_144_10 or k141_153_12 or k141_166_34

141. Glycerol-2-phosphate transport via diffusion (extracellular to periplasm)
   Glycerol 2-phosphate [extracellular space] <-> Glycerol 2-phosphate [periplasm]
   Genes: k141_111_37 or k141_144_10 or k141_153_12 or k141_166_34

142. Glycerol-3-phosphate transport via diffusion (extracellular to periplasm)
   Glycerol 3-phosphate [extracellular space] <-> Glycerol 3-phosphate [periplasm]
   Genes: k141_111_37 or k141_144_10 or k141_153_12 or k141_166_34

143. D-glycerate transport via diffusion (extracellular to periplasm)
   (R)-Glycerate [extracellular space] <-> (R)-Glycerate [periplasm]
   Genes: k141_111_37 or k141_144_10 or k141_153_12 or k141_166_34

144. Glycolate transport via diffusion (extracellular to periplasm)
   Glycolate [extracellular space] <-> Glycolate [periplasm]
   Genes: k141_111_37 or k141_144_10 or k141_153_12 or k141_166_34

145. Glycerol transport via diffusion (extracellular to periplasm)
   Glycerol [extracellular space] <-> Glycerol [periplasm]
   Genes: k141_111_37 or k141_144_10 or k141_153_12 or k141_166_34

146. Glycine transport via diffusion (extracellular to periplasm)
   Glycine [extracellular space] <-> Glycine [periplasm]
   Genes: k141_111_37 or k141_144_10 or k141_153_12 or k141_166_34

147. GMP transport via diffusion (extracellular to periplasm)
   GMP [extracellular space] <-> GMP [periplasm]
   Genes: k141_111_37 or k141_144_10 or k141_153_12 or k141_166_34

148. Guanosine transport via diffusion (extracellular to periplasm)
   Guanosine [extracellular space] <-> Guanosine [periplasm]
   Genes: k141_111_37 or k141_144_10 or k141_153_12 or k141_166_34

149. Glutathione transport via diffusion (extracellular to periplasm)
   Reduced glutathione [extracellular space] <-> Reduced glutathione [periplasm]
   Genes: k141_111_37 or k141_144_10 or k141_153_12 or k141_166_34

150. GTP transport via diffusion (extracellular to periplasm)
   GTP [extracellular space] <-> GTP [periplasm]
   Genes: k141_111_37 or k141_144_10 or k141_153_12 or k141_166_34

151. Hydrogen peroxide transport via diffusion (external)
   Hydrogen peroxide [extracellular space] <-> Hydrogen peroxide [periplasm]
   Genes: k141_111_37 or k141_144_10 or k141_153_12 or k141_166_34 (can also be spontaneous)

152. H2O transport via diffusion (extracellular to periplasm)
   H2O [extracellular space] <-> H2O [periplasm]
   Genes: k141_103_58 or k141_111_37 or k141_144_10 or k141_153_12 or k141_166_34 or k141_79_5 (can also be spontaneous)

153. H2s transport via diffusion (extracellular to periplasm)
   Hydrogen sulfide [extracellular space] <-> Hydrogen sulfide [periplasm]
   Genes: k141_111_37 or k141_144_10 or k141_153_12 or k141_166_34

154. Hydrogen transport via diffusion (extracellular to periplasm)
   Hydrogen [extracellular space] <-> Hydrogen [periplasm]
   Genes: k141_111_37 or k141_144_10 or k141_153_12 or k141_166_34 or (k141_103_43 and k141_136_153)

155. 3-hydroxycinnamic acid transport via diffusion (extracellular to periplasm)
   3-hydroxycinnamic acid [extracellular space] <-> 3-hydroxycinnamic acid [periplasm]
   Genes: k141_111_37 or k141_144_10 or k141_153_12 or k141_166_34

156. Mercury (Hg+2) transport via diffusion (extracellular to periplasm)
   Mercury charged 2 [extracellular space] <-> Mercury charged 2 [periplasm]
   Genes: k141_111_37 or k141_144_10 or k141_153_12 or k141_166_34

157. L-histidine transport via diffusion (extracellular to periplasm)
   L-Histidine [extracellular space] <-> L-Histidine [periplasm]
   Genes: k141_111_37 or k141_144_10 or k141_153_12 or k141_166_34

158. L-homoserine transport via diffusion (extracellular to periplasm)
   L-Homoserine [extracellular space] <-> L-Homoserine [periplasm]
   Genes: k141_111_37 or k141_144_10 or k141_153_12 or k141_166_34

159. 3-(3-hydroxyphenyl)propionate transport via diffusion (extracellular to periplasm)
   3-(3-hydroxy-phenyl)propionate [extracellular space] <-> 3-(3-hydroxy-phenyl)propionate [periplasm]
   Genes: k141_111_37 or k141_144_10 or k141_153_12 or k141_166_34

160. Hexanoate transport via diffusion (extracellular to periplasm)
   Hexanoate (n-C6:0) [extracellular space] <-> Hexanoate (n-C6:0) [periplasm]
   Genes: k141_111_37 or k141_144_10 or k141_153_12 or k141_166_34

161. Hypoxanthine transport via diffusion (extracellular to periplasm)
   Hypoxanthine [extracellular space] <-> Hypoxanthine [periplasm]
   Genes: k141_111_37 or k141_144_10 or k141_153_12 or k141_166_34

162. Proton transport via diffusion (extracellular to periplasm)
   H+ [extracellular space] <-> H+ [periplasm]
   Genes: k141_111_37 or k141_144_10 or k141_153_12 or k141_166_34

163. Citrate transport via diffusion extracellular to periplasm
   Isocitrate [extracellular space] <-> Isocitrate [periplasm]
   Genes: k141_111_37 or k141_144_10 or k141_153_12 or k141_166_34

164. L-idonate transport via diffusion (extracellular to periplasm)
   L-Idonate [extracellular space] <-> L-Idonate [periplasm]
   Genes: k141_111_37 or k141_144_10 or k141_153_12 or k141_166_34

165. L-isoleucine transport via diffusion (extracellular to periplasm)
   L-Isoleucine [extracellular space] <-> L-Isoleucine [periplasm]
   Genes: k141_111_37 or k141_144_10 or k141_153_12 or k141_166_34

166. IMP transport via diffusion (extracellular to periplasm)
   IMP [extracellular space] <-> IMP [periplasm]
   Genes: k141_111_37 or k141_144_10 or k141_153_12 or k141_166_34

167. Indole transport via diffusion (extracellular to periplasm)
   Indole [extracellular space] <-> Indole [periplasm]
   Genes: k141_111_37 or k141_144_10 or k141_153_12 or k141_166_34

168. Inositol transport via diffusion (extracellular to periplasm)
   Myo-Inositol [extracellular space] <-> Myo-Inositol [periplasm]
   Genes: k141_111_37 or k141_144_10 or k141_153_12 or k141_166_34

169. Isethionate transport via diffusion (extracellular to periplasm)
   Isethionic acid [extracellular space] <-> Isethionic acid [periplasm]
   Genes: k141_111_37 or k141_144_10 or k141_153_12 or k141_166_34

170. Potassium transport via diffusion (extracellular to periplasm)
   Potassium [extracellular space] <-> Potassium [periplasm]
   Genes: k141_111_37 or k141_144_10 or k141_153_12 or k141_166_34

171. L-alanyl-D-glutamate transport via diffusion (extracellular to periplasm)
   L-alanine-D-glutamate [extracellular space] <-> L-alanine-D-glutamate [periplasm]
   Genes: k141_111_37 or k141_144_10 or k141_153_12 or k141_166_34

172. L-alanyl-L-glutamate transport via diffusion (extracellular to periplasm)
   L-alanine-L-glutamate [extracellular space] <-> L-alanine-L-glutamate [periplasm]
   Genes: k141_111_37 or k141_144_10 or k141_153_12 or k141_166_34

173. Lactose transport via diffusion (extracellular to periplasm)
   Lactose [extracellular space] <-> Lactose [periplasm]
   Genes: k141_111_37 or k141_144_10 or k141_153_12 or k141_166_34

174. L-leucine transport via diffusion (extracellular to periplasm)
   L-Leucine [extracellular space] <-> L-Leucine [periplasm]
   Genes: k141_111_37 or k141_144_10 or k141_153_12 or k141_166_34

175. Lipoate transport via diffusion (extracellular to periplasm)
   Lipoate [extracellular space] <-> Lipoate [periplasm]
   Genes: k141_111_37 or k141_144_10 or k141_153_12 or k141_166_34

176. L-lysine transport via diffusion (extracellular to periplasm)
   L-Lysine [extracellular space] <-> L-Lysine [periplasm]
   Genes: k141_111_37 or k141_144_10 or k141_153_12 or k141_166_34

177. L-Lyxose transport via diffusion (extracellular to periplasm)
   L-Lyxose [extracellular space] <-> L-Lyxose [periplasm]
   Genes: k141_111_37 or k141_144_10 or k141_153_12 or k141_166_34

178. L-lactate transport via diffusion (extracellular to periplasm)
   L-Lactate [extracellular space] <-> L-Lactate [periplasm]
   Genes: k141_111_37 or k141_144_10 or k141_153_12 or k141_166_34

179. D-Malate transport via diffusion (extracellular to periplasm)
   D-Malate [extracellular space] <-> D-Malate [periplasm]
   Genes: k141_111_37 or k141_144_10 or k141_153_12 or k141_166_34

180. Malate transport via diffusion (extracellular to periplasm)
   L-Malate [extracellular space] <-> L-Malate [periplasm]
   Genes: k141_111_37 or k141_144_10 or k141_153_12 or k141_166_34

181. Mannose 6-phosphate transport via diffusion (extracellular to periplasm)
   D-Mannose 6-phosphate [extracellular space] <-> D-Mannose 6-phosphate [periplasm]
   Genes: k141_111_37 or k141_144_10 or k141_153_12 or k141_166_34

182. 2-O-alpha-mannosyl-D-glycerate transport via diffusion (extracellular to periplasm)
   2(alpha-D-Mannosyl)-D-glycerate [extracellular space] <-> 2(alpha-D-Mannosyl)-D-glycerate [periplasm]
   Genes: k141_111_37 or k141_144_10 or k141_153_12 or k141_166_34

183. D-mannose transport via diffusion (extracellular to periplasm)
   D-Mannose [extracellular space] <-> D-Mannose [periplasm]
   Genes: k141_111_37 or k141_144_10 or k141_153_12 or k141_166_34

184. Melibiose transport via diffusion (extracellular to periplasm)
   Melibiose [extracellular space] <-> Melibiose [periplasm]
   Genes: k141_111_37 or k141_144_10 or k141_153_12 or k141_166_34

185. Methanol transport via diffusion (extracellular to periplasm)
   Methanol [extracellular space] <-> Methanol [periplasm]
   Genes: k141_111_37 or k141_144_10 or k141_153_12 or k141_166_34 (can also be spontaneous)

186. D-methionine transport via diffusion (extracellular to periplasm)
   D-Methionine [extracellular space] <-> D-Methionine [periplasm]
   Genes: k141_111_37 or k141_144_10 or k141_153_12 or k141_166_34

187. L-methionine S-oxide diffusion (extracellular)
   L-Methionine Sulfoxide [extracellular space] <-> L-Methionine Sulfoxide [periplasm]
   Genes: k141_111_37 or k141_144_10 or k141_153_12 or k141_166_34

188. L-methionine R-oxide diffusion (extracellular)
   L-methionine-R-sulfoxide [extracellular space] <-> L-methionine-R-sulfoxide [periplasm]
   Genes: k141_111_37 or k141_144_10 or k141_153_12 or k141_166_34

189. L-methionine transport via diffusion (extracellular to periplasm)
   L-Methionine [extracellular space] <-> L-Methionine [periplasm]
   Genes: k141_111_37 or k141_144_10 or k141_153_12 or k141_166_34

190. Magnesium (Mg+2) transport via diffusion (extracellular to periplasm)
   Magnesium [extracellular space] <-> Magnesium [periplasm]
   Genes: k141_111_37 or k141_144_10 or k141_153_12 or k141_166_34

191. S-methyl-L-methionine transport via diffusion (extracellular to periplasm)
   S-Methyl-L-methionine [extracellular space] <-> S-Methyl-L-methionine [periplasm]
   Genes: k141_111_37 or k141_144_10 or k141_153_12 or k141_166_34

192. Mannitol transport via diffusion (extracellular to periplasm)
   D-Mannitol [extracellular space] <-> D-Mannitol [periplasm]
   Genes: k141_111_37 or k141_144_10 or k141_153_12 or k141_166_34

193. Manganese (Mn+2) transport via diffusion (extracellular to periplasm)
   Manganese [extracellular space] <-> Manganese [periplasm]
   Genes: k141_111_37 or k141_144_10 or k141_153_12 or k141_166_34

194. Molybdate transport via diffusion (extracellular to periplasm)
   Molybdate [extracellular space] <-> Molybdate [periplasm]
   Genes: k141_111_37 or k141_144_10 or k141_153_12 or k141_166_34

195. Methanesulfonate transport via diffusion (extracellular to periplasm)
   Methanesulfonate [extracellular space] <-> Methanesulfonate [periplasm]
   Genes: k141_111_37 or k141_144_10 or k141_153_12 or k141_166_34

196. Nitrious oxide transport via diffusion (extracellular to periplasm)
   Nitrous oxide [extracellular space] <-> Nitrous oxide [periplasm]
   Genes: k141_111_37 or k141_144_10 or k141_153_12 or k141_166_34

197. Nicotinic acid transport via diffusion (extracellular to periplasm)
   Nicotinate [extracellular space] <-> Nicotinate [periplasm]
   Genes: k141_111_37 or k141_144_10 or k141_153_12 or k141_166_34

198. Sodium transport via diffusion (extracellular to periplasm)
   Sodium [extracellular space] <-> Sodium [periplasm]
   Genes: k141_111_37 or k141_144_10 or k141_153_12 or k141_166_34

199. Ammonia transport via diffusion (extracellular to periplasm)
   Ammonium [extracellular space] <-> Ammonium [periplasm]
   Genes: k141_111_37 or k141_144_10 or k141_153_12 or k141_166_34 (can also be spontaneous)

200. Nickel transport via diffusion (extracellular to periplasm)
   Nickel [extracellular space] <-> Nickel [periplasm]
   Genes: k141_111_37 or k141_144_10 or k141_153_12 or k141_166_34

201. NMN transport via diffusion (extracellular to periplasm)
   NMN [extracellular space] <-> NMN [periplasm]
   Genes: k141_111_37 or k141_144_10 or k141_153_12 or k141_166_34

202. Nitrite transport via diffusion (extracellular to periplasm)
   Nitrite [extracellular space] <-> Nitrite [periplasm]
   Genes: k141_111_37 or k141_144_10 or k141_153_12 or k141_166_34

203. Nitrate transport via diffusion (extracellular to periplasm)
   Nitrate [extracellular space] <-> Nitrate [periplasm]
   Genes: k141_111_37 or k141_144_10 or k141_153_12 or k141_166_34

204. Nitric oxide transport via diffusion (extracellular to periplasm)
   Nitric oxide [extracellular space] <-> Nitric oxide [periplasm]
   Genes: k141_111_37 or k141_144_10 or k141_153_12 or k141_166_34

205. Superoxide anion transport via diffusion (extracellular to periplasm)
   Superoxide anion [extracellular space] <-> Superoxide anion [periplasm]
   Genes: k141_111_37 or k141_144_10 or k141_153_12 or k141_166_34

206. Oxygen transport via diffusion (extracellular to periplasm)
   O2 [extracellular space] <-> O2 [periplasm]
   Genes: k141_111_37 or k141_144_10 or k141_153_12 or k141_166_34 (can also be spontaneous)

207. Oxaloacetate transport via diffusion extracellular to periplasm, EC 5.3.2.2
   Oxaloacetate [extracellular space] <-> Oxaloacetate [periplasm]
   Genes: k141_111_37 or k141_144_10 or k141_153_12 or k141_166_34

208. Octanoate transport via diffusion (extracellular to periplasm)
   Octanoate (n-C8:0) [extracellular space] <-> Octanoate (n-C8:0) [periplasm]
   Genes: k141_111_37 or k141_144_10 or k141_153_12 or k141_166_34

209. Ornithine transport via diffusion (extracellular to periplasm)
   Ornithine [extracellular space] <-> Ornithine [periplasm]
   Genes: k141_111_37 or k141_144_10 or k141_153_12 or k141_166_34

210. Orotate transport via diffusion (extracellular to periplasm)
   Orotate [extracellular space] <-> Orotate [periplasm]
   Genes: k141_111_37 or k141_144_10 or k141_153_12 or k141_166_34

211. Phenethylacetaldehyde transport via diffusion (extracellular to periplasm)
   Phenylacetaldehyde [extracellular space] <-> Phenylacetaldehyde [periplasm]
   Genes: k141_111_37 or k141_144_10 or k141_153_12 or k141_166_34

212. Phenethylamine transport via diffusion (extracellular to periplasm)
   Phenethylamine [extracellular space] <-> Phenethylamine [periplasm]
   Genes: k141_111_37 or k141_144_10 or k141_153_12 or k141_166_34

213. Phosphoenolpyruvate transport via diffusion extracellular to periplasm
   Phosphoenolpyruvate [extracellular space] <-> Phosphoenolpyruvate [periplasm]
   Genes: k141_111_37 or k141_144_10 or k141_153_12 or k141_166_34

214. L-phenylalanine transport via diffusion (extracellular to periplasm)
   L-Phenylalanine [extracellular space] <-> L-Phenylalanine [periplasm]
   Genes: k141_111_37 or k141_144_10 or k141_153_12 or k141_166_34

215. Phosphate transport via diffusion (extracellular to periplasm)
   Phosphate [extracellular space] <-> Phosphate [periplasm]
   Genes: k141_111_37 or k141_144_10 or k141_153_12 or k141_166_34

216. Pantothenate transport via diffusion (extracellular to periplasm)
   (R)-Pantothenate [extracellular space] <-> (R)-Pantothenate [periplasm]
   Genes: k141_111_37 or k141_144_10 or k141_153_12 or k141_166_34

217. Propanal transport via diffusion (extracellular to periplasm)
   Propanal [extracellular space] <-> Propanal [periplasm]
   Genes: k141_111_37 or k141_144_10 or k141_153_12 or k141_166_34

218. Propionate transport via diffusion
   Propionate (n-C3:0) [extracellular space] <-> Propionate (n-C3:0) [periplasm]
   Genes: k141_111_37 or k141_144_10 or k141_153_12 or k141_166_34

219. 3-phenylpropionate transport via diffusion (extracellular to periplasm)
   Phenylpropanoate [extracellular space] <-> Phenylpropanoate [periplasm]
   Genes: k141_111_37 or k141_144_10 or k141_153_12 or k141_166_34

220. Phosphonate transport via diffusion (extracellular to periplasm)
   Phosphonate [extracellular space] <-> Phosphonate [periplasm]
   Genes: k141_111_37 or k141_144_10 or k141_153_12 or k141_166_34

221. L-Prolinylglycine transport via diffusion (extracellular to periplasm)
   L-Prolinylglycine [extracellular space] <-> L-Prolinylglycine [periplasm]
   Genes: k141_111_37 or k141_144_10 or k141_153_12 or k141_166_34

222. L-proline transport via diffusion (extracellular to periplasm)
   L-Proline [extracellular space] <-> L-Proline [periplasm]
   Genes: k141_111_37 or k141_144_10 or k141_153_12 or k141_166_34

223. Phospho-L-serine transport via diffusion (extracellular to periplasm)
   O-Phospho-L-serine [extracellular space] <-> O-Phospho-L-serine [periplasm]
   Genes: k141_111_37 or k141_144_10 or k141_153_12 or k141_166_34

224. Pseudouridine transport via diffusion (extracellular to periplasm)
   Pseudouridine [extracellular space] <-> Pseudouridine [periplasm]
   Genes: k141_111_37 or k141_144_10 or k141_153_12 or k141_166_34

225. Putrescine transport via diffusion (extracellular to periplasm)
   Putrescine [extracellular space] <-> Putrescine [periplasm]
   Genes: k141_111_37 or k141_144_10 or k141_153_12 or k141_166_34

226. Pyridoxamine transport via diffusion (extracellular)
   Pyridoxamine [extracellular space] <-> Pyridoxamine [periplasm]
   Genes: k141_111_37 or k141_144_10 or k141_153_12 or k141_166_34

227. Pyridoxine transport via diffusion (extracellular)
   Pyridoxine [extracellular space] <-> Pyridoxine [periplasm]
   Genes: k141_111_37 or k141_144_10 or k141_153_12 or k141_166_34

228. Pyridoxal transport via diffusion (extracellular)
   Pyridoxal [extracellular space] <-> Pyridoxal [periplasm]
   Genes: k141_111_37 or k141_144_10 or k141_153_12 or k141_166_34

229. Pyruvate transport via diffusion (extracellular to periplasm)
   Pyruvate [extracellular space] <-> Pyruvate [periplasm]
   Genes: k141_111_37 or k141_144_10 or k141_153_12 or k141_166_34

230. Quinate transport via diffusion (extracellular to periplasm)
   Quinate [extracellular space] <-> Quinate [periplasm]
   Genes: k141_111_37 or k141_144_10 or k141_153_12 or k141_166_34

231. Ribose 5-phosphate transport via diffusion (extracellular to periplasm)
   Alpha-D-Ribose 5-phosphate [extracellular space] <-> Alpha-D-Ribose 5-phosphate [periplasm]
   Genes: k141_111_37 or k141_144_10 or k141_153_12 or k141_166_34

232. Raffinose transport transport via diffusion extracellular to periplasm
   Raffinose [extracellular space] <-> Raffinose [periplasm]
   Genes: k141_111_37 or k141_144_10 or k141_153_12 or k141_166_34

233. Ribose transport via diffusion (extracellular to periplasm)
   D-Ribose [extracellular space] <-> D-Ribose [periplasm]
   Genes: k141_111_37 or k141_144_10 or k141_153_12 or k141_166_34

234. L-rhamnose transport via diffusion (extracellular to periplasm)
   L-Rhamnose [extracellular space] <-> L-Rhamnose [periplasm]
   Genes: k141_111_37 or k141_144_10 or k141_153_12 or k141_166_34

235. D-sorbitol transport via diffusion (extracellular to periplasm)
   D-Sorbitol [extracellular space] <-> D-Sorbitol [periplasm]
   Genes: k141_111_37 or k141_144_10 or k141_153_12 or k141_166_34

236. Selenate transport via diffusion (extracellular to periplasm)
   Selenate [extracellular space] <-> Selenate [periplasm]
   Genes: k141_111_37 or k141_144_10 or k141_153_12 or k141_166_34

237. L-serine transport via diffusion (extracellular to periplasm)
   L-Serine [extracellular space] <-> L-Serine [periplasm]
   Genes: k141_111_37 or k141_144_10 or k141_153_12 or k141_166_34

238. Shikimate transport via diffusion (extracellular to periplasm)
   Shikimate [extracellular space] <-> Shikimate [periplasm]
   Genes: k141_111_37 or k141_144_10 or k141_153_12 or k141_166_34

239. Selenite transport via diffusion (extracellular to periplasm)
   Selenite [extracellular space] <-> Selenite [periplasm]
   Genes: k141_111_37 or k141_144_10 or k141_153_12 or k141_166_34

240. Sulfite transport via diffusion (extracellular to periplasm)
   Sulfite [extracellular space] <-> Sulfite [periplasm]
   Genes: k141_111_37 or k141_144_10 or k141_153_12 or k141_166_34

241. Sulfate transport via diffusion (extracellular to periplasm)
   Sulfate [extracellular space] <-> Sulfate [periplasm]
   Genes: k141_111_37 or k141_144_10 or k141_153_12 or k141_166_34

242. Spermidine transport via diffusion (extracellular to periplasm)
   Spermidine [extracellular space] <-> Spermidine [periplasm]
   Genes: k141_111_37 or k141_144_10 or k141_153_12 or k141_166_34

243. Succinate transport via diffusion (extracellular to periplasm)
   Succinate [extracellular space] <-> Succinate [periplasm]
   Genes: k141_111_37 or k141_144_10 or k141_153_12 or k141_166_34

244. Sucrose transport transport via diffusion (extracellular to periplasm)
   Sucrose [extracellular space] <-> Sucrose [periplasm]
   Genes: k141_111_37 or k141_144_10 or k141_153_12 or k141_166_34

245. Sucrose transport via permease
   Sucrose [periplasm] -> Sucrose [cytosol]
   Genes: k141_136_89

246. Sulfoaceate transport via diffusion (extracellular to periplasm)
   Sulfoacetate [extracellular space] <-> Sulfoacetate [periplasm]
   Genes: k141_111_37 or k141_144_10 or k141_153_12 or k141_166_34

247. D Tagatose transport via diffusion extracellular to periplasm
   D-Tagatose [extracellular space] <-> D-Tagatose [periplasm]
   Genes: k141_111_37 or k141_144_10 or k141_153_12 or k141_166_34

248. D-tartrate transport via diffusion (extracellular to periplasm)
   D-tartrate [extracellular space] <-> D-tartrate [periplasm]
   Genes: k141_111_37 or k141_144_10 or k141_153_12 or k141_166_34

249. Tartrate transport via diffusion (extracellular to periplasm)
   L-tartrate [extracellular space] <-> L-tartrate [periplasm]
   Genes: k141_111_37 or k141_144_10 or k141_153_12 or k141_166_34

250. Taurine transport via diffusion (extracellular to periplasm)
   Taurine [extracellular space] <-> Taurine [periplasm]
   Genes: k141_111_37 or k141_144_10 or k141_153_12 or k141_166_34

251. Thiocyanate transport via diffusion (extracellular to periplasm)
   Thiocyanate [extracellular space] <-> Thiocyanate [periplasm]
   Genes: k141_111_37 or k141_144_10 or k141_153_12 or k141_166_34

252. Tetrathionate transport via diffusion extracellular to periplasm
   Tetrathionate [extracellular space] <-> Tetrathionate [periplasm]
   Genes: k141_111_37 or k141_144_10 or k141_153_12 or k141_166_34

253. Thymidine transport via diffusion (extracellular to periplasm)
   Thymidine [extracellular space] <-> Thymidine [periplasm]
   Genes: k141_111_37 or k141_144_10 or k141_153_12 or k141_166_34

254. Thiamine transport via diffusion (extracellular to periplasm)
   Thiamin [extracellular space] <-> Thiamin [periplasm]
   Genes: k141_111_37 or k141_144_10 or k141_153_12 or k141_166_34

255. Phospho-L-threonine transport via diffusion (extracellular to periplasm)
   L-Threonine O-3-phosphate [extracellular space] <-> L-Threonine O-3-phosphate [periplasm]
   Genes: k141_111_37 or k141_144_10 or k141_153_12 or k141_166_34

256. L-threonine transport via diffusion (extracellular to periplasm)
   L-Threonine [extracellular space] <-> L-Threonine [periplasm]
   Genes: k141_111_37 or k141_144_10 or k141_153_12 or k141_166_34

257. Thymine transport via diffusion (extracellular to periplasm)
   Thymine [extracellular space] <-> Thymine [periplasm]
   Genes: k141_111_37 or k141_144_10 or k141_153_12 or k141_166_34

258. Trimethylamine N-oxide transport via diffusion (extracellular to periplasm)
   Trimethylamine N-oxide [extracellular space] <-> Trimethylamine N-oxide [periplasm]
   Genes: k141_111_37 or k141_144_10 or k141_153_12 or k141_166_34

259. Trimethylamine transport via diffusion (extracellular to periplasm)
   Trimethylamine [extracellular space] <-> Trimethylamine [periplasm]
   Genes: k141_111_37 or k141_144_10 or k141_153_12 or k141_166_34

260. Trehalose transport via diffusion (extracellular to periplasm)
   Trehalose [extracellular space] <-> Trehalose [periplasm]
   Genes: k141_111_37 or k141_144_10 or k141_153_12 or k141_166_34

261. L-tryptophan transport via diffusion (extracellular to periplasm)
   L-Tryptophan [extracellular space] <-> L-Tryptophan [periplasm]
   Genes: k141_111_37 or k141_144_10 or k141_153_12 or k141_166_34

262. Thiosulfate transport via diffusion (extracellular to periplasm)
   Thiosulfate [extracellular space] <-> Thiosulfate [periplasm]
   Genes: k141_111_37 or k141_144_10 or k141_153_12 or k141_166_34

263. Tetracycline transport via diffusion (extracellular to periplasm)
   Tetracycline [extracellular space] <-> Tetracycline [periplasm]
   Genes: k141_111_37 or k141_144_10 or k141_153_12 or k141_166_34

264. Tyramine transport via diffusion (extracellular to periplasm)
   Tyramine [extracellular space] <-> Tyramine [periplasm]
   Genes: k141_111_37 or k141_144_10 or k141_153_12 or k141_166_34

265. Phopho-L-tyrosine transport via diffusion (extracellular to periplasm)
   Phosphotyrosine [extracellular space] <-> Phosphotyrosine [periplasm]
   Genes: k141_111_37 or k141_144_10 or k141_153_12 or k141_166_34

266. L-tyrosine transport via diffusion (extracellular to periplasm)
   L-Tyrosine [extracellular space] <-> L-Tyrosine [periplasm]
   Genes: k141_111_37 or k141_144_10 or k141_153_12 or k141_166_34

267. UDP-N-acetyl-D-glucosamine transport via diffusion (extracellular to periplasm)
   UDP-N-acetyl-D-glucosamine [extracellular space] <-> UDP-N-acetyl-D-glucosamine [periplasm]
   Genes: k141_111_37 or k141_144_10 or k141_153_12 or k141_166_34

268. UDP-N-acetyl-D-galactosamine transport via diffusion (extracellular to periplasm)
   UDP-N-acetyl-D-galactosamine [extracellular space] <-> UDP-N-acetyl-D-galactosamine [periplasm]
   Genes: k141_111_37 or k141_144_10 or k141_153_12 or k141_166_34

269. UDPgalactose transport via diffusion (extracellular to periplasm)
   UDPgalactose [extracellular space] <-> UDPgalactose [periplasm]
   Genes: k141_111_37 or k141_144_10 or k141_153_12 or k141_166_34

270. UDP-D-glucuronate transport via diffusion (extracellular to periplasm)
   UDP-D-glucuronate [extracellular space] <-> UDP-D-glucuronate [periplasm]
   Genes: k141_111_37 or k141_144_10 or k141_153_12 or k141_166_34

271. UDPglucose transport via diffusion (extracellular to periplasm)
   UDPglucose [extracellular space] <-> UDPglucose [periplasm]
   Genes: k141_111_37 or k141_144_10 or k141_153_12 or k141_166_34

272. UMP transport via diffusion (extracellular to periplasm)
   UMP [extracellular space] <-> UMP [periplasm]
   Genes: k141_111_37 or k141_144_10 or k141_153_12 or k141_166_34

273. Uric acid transport
   Urate [extracellular space] <-> Urate [periplasm]
   Genes: k141_111_37 or k141_144_10 or k141_153_12 or k141_166_34

274. Uracil transport via diffusion (extracellular to periplasm)
   Uracil [extracellular space] <-> Uracil [periplasm]
   Genes: k141_111_37 or k141_144_10 or k141_153_12 or k141_166_34

275. Urea transport via diffusion (extracellular to periplasm)
   Urea [extracellular space] <-> Urea [periplasm]
   Genes: k141_111_37 or k141_144_10 or k141_153_12 or k141_166_34

276. L-valine transport via diffusion (extracellular to periplasm)
   L-Valine [extracellular space] <-> L-Valine [periplasm]
   Genes: k141_111_37 or k141_144_10 or k141_153_12 or k141_166_34

277. Xanthine transport via diffusion (extracellular to periplasm)
   Xanthine [extracellular space] <-> Xanthine [periplasm]
   Genes: k141_111_37 or k141_144_10 or k141_153_12 or k141_166_34

278. XMP transport via diffusion (extracellular to periplasm)
   Xanthosine 5'-phosphate [extracellular space] <-> Xanthosine 5'-phosphate [periplasm]
   Genes: k141_111_37 or k141_144_10 or k141_153_12 or k141_166_34

279. Xanthosine transport via diffusion (extracellular to periplasm)
   Xanthosine [extracellular space] <-> Xanthosine [periplasm]
   Genes: k141_111_37 or k141_144_10 or k141_153_12 or k141_166_34

280. L-xylulose transport via diffusion (extracellular to periplasm)
   L-Xylulose [extracellular space] <-> L-Xylulose [periplasm]
   Genes: k141_111_37 or k141_144_10 or k141_153_12 or k141_166_34

281. D-xylose transport via diffusion (extracellular to periplasm)
   D-Xylose [extracellular space] <-> D-Xylose [periplasm]
   Genes: k141_111_37 or k141_144_10 or k141_153_12 or k141_166_34

282. Zinc (Zn+2) transport via diffusion (extracellular to periplasm)
   Zinc [extracellular space] <-> Zinc [periplasm]
   Genes: k141_111_37 or k141_144_10 or k141_153_12 or k141_166_34